Pseudomonas_aeruginosa_RSW15_SEED_model (liaochen1988/Source_code_for_Pseudomonas_Metabolomics_Paper): Aminobenzoate degradation
Organism: Pseudomonas aeruginosa
7 reactions and 8 genes.
The model file names no subsystems; reactions are grouped by the subsystem or pathway that their identifiers have in BiGG, VMH, KEGG or MetaCyc, so a group may be only a fragment of its pathway.

1. 4 aminobenzoate NADH oxygen oxidoreductase 1 hydroxylating decarboxylating, EC 1.14.13.27
   NADH + O2 + 2 H+ + ABEE <=> H2O + NAD + CO2 + p-Aminophenol  (cytosol_0)
   Genes: fig|287.6645.peg.3294 or fig|287.6645.peg.940

2. 4 aminobenzoate NADPH oxygen oxidoreductase 1 hydroxylating decarboxylating, EC 1.14.13.27
   NADPH + O2 + 2 H+ + ABEE <=> H2O + NADP + CO2 + p-Aminophenol  (cytosol_0)
   Genes: fig|287.6645.peg.940 or fig|287.6645.peg.3294

3. Acylamide aminohydrolase, EC 3.5.1.4
   H2O + Benzamide => NH3 + Benzoate  (cytosol_0)
   Genes: fig|287.6645.peg.1724 or fig|287.6645.peg.1255 or fig|287.6645.peg.1483

4. rxn03721, EC 3.1.8.1
   H2O + DNTP <=> H+ + PNP + DETP  (cytosol_0)
   Genes: fig|287.6645.peg.4339

5. rxn03837, EC 3.1.8.1
   H2O + Paraoxon <=> H+ + PNP + Diethylphosphoric acid  (cytosol_0)
   Genes: fig|287.6645.peg.4339

6. 4-Nitrophenyl phosphate phosphohydrolase, EC 3.1.3.1, 3.1.3.2, 3.1.3.41
   H2O + 4-Nitrophenyl phosphate => Phosphate + PNP  (cytosol_0)
   Genes: fig|287.6645.peg.1800

7. 4 hydroxybenzoate carboxy lyase phenol forming, EC 4.1.1.61
   H+ + 4-Hydroxybenzoate <=> CO2 + Phenol  (cytosol_0)
   Genes: fig|287.6645.peg.5770